Reactions with no subsystem in an organism or community that the file does not name (part 8 of 10)
Subsystem of Model Exported from COBRA Toolbox (pwendering/COMMIT), a genome-scale metabolic model of an organism or community that the file does not name. It holds 1922 reactions and 1104 genes.

reaction | equation | compartment | EC | gene rule | PMID
MNXR140540_c | 2 Sucrose + ATP ⇌ H+ + ADP + 2 Sucrose 6-phosphate | cytosol | - | Soil724D2|Soil724D2.peg.1082 or Soil724D2|Soil724D2.peg.1101 or Soil724D2|Soil724D2.peg.1102 or Soil724D2|Soil724D2.peg.2722 or Soil724D2|Soil724D2.peg.5868 | -
MNXR139974_c | H2O + 2 Sucrose 6-phosphate → beta-D-fructofuranose + Beta D glucose 6 phosphate | cytosol | - | Soil724D2|Soil724D2.peg.3073 or Soil724D2|Soil724D2.peg.3077 or Soil724D2|Soil724D2.peg.3176 or Soil724D2|Soil724D2.peg.4750 or Soil724D2|Soil724D2.peg.4752 or Soil724D2|Soil724D2.peg.6076 | -
MNXR97842_c | H2O + D-Erythrose 4-phosphate + Nicotinamide adenine dinucleotide → 2 H+ + Nicotinamide adenine dinucleotide - reduced + 4-Phospho-D-erythronate | cytosol | - | Soil724D2|Soil724D2.peg.5181 or Soil724D2|Soil724D2.peg.2541 | -
MNXR102495_c | 4-Phospho-D-erythronate + Nicotinamide adenine dinucleotide ⇌ H+ + Nicotinamide adenine dinucleotide - reduced + 2-Oxo-3-hydroxy-4-phosphobutanoate | cytosol | - | Soil724D2|Soil724D2.peg.5853 | -
MNXR141961_c | H+ + ADP + deoxyribose 5 phosphate ⇌ Deoxyribose + ATP | cytosol | - | Soil724D2|Soil724D2.peg.1979 or Soil724D2|Soil724D2.peg.6453 or Soil724D2|Soil724D2.peg.4323 or Soil724D2|Soil724D2.peg.6485 | -
MNXR126494_c | Deoxyribose + ATP → H+ + 2-Deoxy-D-ribose 5-phosphate + ADP | cytosol | - | Soil724D2|Soil724D2.peg.4323 or Soil724D2|Soil724D2.peg.4481 or Soil724D2|Soil724D2.peg.5095 or Soil724D2|Soil724D2.peg.6485 | -
MNXR97809_c | H2O + DTTP → H+ + Diphosphate + DTMP | cytosol | - | Soil724D2|Soil724D2.peg.6088 or Soil724D2|Soil724D2.peg.6414 | -
MNXR97053_c | DCMP + ATP → DCDP + ADP | cytosol | - | Soil724D2|Soil724D2.peg.3576 | -
MNXR97207_c | H+ + H2O + Deoxycytidine → Ammonium + Deoxyuridine | cytosol | - | Soil724D2|Soil724D2.peg.515 | -
MNXR96088_c | H2O + O2 + L-Aspartate → Ammonium + Hydrogen peroxide + Oxaloacetate | cytosol | - | Soil724D2|Soil724D2.peg.6431 | -
MNXR96091_c | Ubiquinone-8 + L-Aspartate → H+ + Ubiquinol-8 + Iminoaspartate | cytosol | - | Soil724D2|Soil724D2.peg.6431 | -
MNXR96094_c | O2 + L-Aspartate → H+ + Hydrogen peroxide + Iminoaspartate | cytosol | - | Soil724D2|Soil724D2.peg.6431 | -
MNXR96099_c | L-Aspartate → Ammonium + Fumarate | cytosol | - | Soil724D2|Soil724D2.peg.5146 | -
MNXR103158_c | ATP + L-Aspartate + 5-amino-1-(5-phospho-D-ribosyl)imidazole-4-carboxylate → H+ + ADP + Phosphate + SAICAR | cytosol | - | Soil724D2|Soil724D2.peg.4304 | -
MNXR96085_c | ATP + L-Aspartate → 4-Phospho-L-aspartate + ADP | cytosol | - | Soil724D2|Soil724D2.peg.136 | -
MNXR96039_c_2 | H+ + 4-Phospho-L-aspartate + Nicotinamide adenine dinucleotide phosphate - reduced → L-Aspartate 4-semialdehyde + Nicotinamide adenine dinucleotide phosphate + Phosphate | cytosol | - | Soil724D2|Soil724D2.peg.5312 | -
MNXR100734_c | L-Homoserine + Nicotinamide adenine dinucleotide phosphate ⇌ H+ + L-Aspartate 4-semialdehyde + Nicotinamide adenine dinucleotide phosphate - reduced | cytosol | - | Soil724D2|Soil724D2.peg.1751 or Soil724D2|Soil724D2.peg.2289 | -
MNXR100735_c | L-Homoserine + Nicotinamide adenine dinucleotide ⇌ H+ + Nicotinamide adenine dinucleotide - reduced + L-Aspartate 4-semialdehyde | cytosol | - | Soil724D2|Soil724D2.peg.2289 or Soil724D2|Soil724D2.peg.1751 | -
MNXR115966_c | H+ + L-Aspartate 4-semialdehyde + NAD(P)H → L-Homoserine + NAD(P)+ | cytosol | - | Soil724D2|Soil724D2.peg.2289 | -
MNXR100737_c | ATP + L-Homoserine → H+ + O-Phospho-L-homoserine + ADP | cytosol | - | Soil724D2|Soil724D2.peg.2288 | -
MNXR104846_c | O-Phospho-L-homoserine + H2O → L-Threonine + Phosphate | cytosol | - | Soil724D2|Soil724D2.peg.2329 or Soil724D2|Soil724D2.peg.3686 | -
MNXR103402_c | L-Threonine + Nicotinamide adenine dinucleotide → H+ + Nicotinamide adenine dinucleotide - reduced + L-2-Amino-3-oxobutanoate | cytosol | - | Soil724D2|Soil724D2.peg.1218 or Soil724D2|Soil724D2.peg.6880 | -
MNXR104714_c | L-Threonine → Ammonium + 2-Oxobutanoate | cytosol | - | Soil724D2|Soil724D2.peg.7392 | -
MNXR114203_c | Tabtoxin + H2O ⇌ L-Threonine + Tabtoxinine-beta-lactam | cytosol | - | Soil724D2|Soil724D2.peg.7095 | -
MNXR114204_c | L-Threonine + Tabtoxinine-beta-lactam + ATP ⇌ Tabtoxin + ADP + Phosphate | cytosol | - | Soil724D2|Soil724D2.peg.7095 | -
MNXR96097_c | L-Aspartate → D-aspartate | cytosol | - | Soil724D2|Soil724D2.peg.5233 | -
MNXR103121_c | Prephenate + Nicotinamide adenine dinucleotide → Nicotinamide adenine dinucleotide - reduced + CO2 + 3-(4-Hydroxyphenyl)pyruvate | cytosol | - | Soil724D2|Soil724D2.peg.3535 | -
MNXR138717_c | H+ + Prephenate → CO2 + H2O + Phenylpyruvate | cytosol | - | Soil724D2|Soil724D2.peg.2287 | -
MNXR103122_c | Nicotinamide adenine dinucleotide phosphate + Prephenate → CO2 + 3-(4-Hydroxyphenyl)pyruvate + Nicotinamide adenine dinucleotide phosphate - reduced | cytosol | - | Soil724D2|Soil724D2.peg.3535 | -
MNXR101446_c | Nicotinamide adenine dinucleotide + L-Malate → Nicotinamide adenine dinucleotide - reduced + CO2 + Pyruvate | cytosol | - | Soil724D2|Soil724D2.peg.2571 | -
MNXR101443_c | Nicotinamide adenine dinucleotide phosphate + L-Malate → CO2 + Pyruvate + Nicotinamide adenine dinucleotide phosphate - reduced | cytosol | - | Soil724D2|Soil724D2.peg.2571 or Soil724D2|Soil724D2.peg.5145 or Soil724D2|Soil724D2.peg.5369 | -
MNXR104080_c | UTP + Flavodoxin (reduced) - obsolete → H2O + DUTP + Flavodoxin (oxidized) - obsolete | cytosol | - | - | -
MNXR114173_c | 2-C-methyl-D-erythritol 2,4-cyclodiphosphate + 2 Flavodoxin (reduced) - obsolete → H+ + H2O + 1-hydroxy-2-methyl-2-(E)-butenyl 4-diphosphate + 2 Flavodoxin (oxidized) - obsolete | cytosol | - | Soil724D2|Soil724D2.peg.5452 | -
MNXR97525_c | H+ + Nicotinamide adenine dinucleotide phosphate - reduced + 1-hydroxy-2-methyl-2-(E)-butenyl 4-diphosphate → Dimethylallyl diphosphate + H2O + Nicotinamide adenine dinucleotide phosphate | cytosol | - | Soil724D2|Soil724D2.peg.1559 | -
MNXR100810_c | H+ + Nicotinamide adenine dinucleotide phosphate - reduced + 1-hydroxy-2-methyl-2-(E)-butenyl 4-diphosphate → H2O + Nicotinamide adenine dinucleotide phosphate + Isopentenyl diphosphate | cytosol | - | Soil724D2|Soil724D2.peg.1559 | -
MNXR104060_c | ADP + Reduced thioredoxin → Oxidized thioredoxin + H2O + DADP | cytosol | - | Soil724D2|Soil724D2.peg.1030 or Soil724D2|Soil724D2.peg.1244 or Soil724D2|Soil724D2.peg.1463 or Soil724D2|Soil724D2.peg.1546 or (Soil724D2|Soil724D2.peg.1545 and Soil724D2|Soil724D2.peg.1547) | -
MNXR104062_c | GDP + Reduced thioredoxin → Oxidized thioredoxin + H2O + DGDP | cytosol | - | Soil724D2|Soil724D2.peg.1030 or Soil724D2|Soil724D2.peg.1244 or Soil724D2|Soil724D2.peg.1463 or Soil724D2|Soil724D2.peg.1546 or (Soil724D2|Soil724D2.peg.1545 and Soil724D2|Soil724D2.peg.1547) | -
MNXR104066_c | UDP + Reduced thioredoxin → Oxidized thioredoxin + H2O + DUDP | cytosol | - | Soil724D2|Soil724D2.peg.1030 or Soil724D2|Soil724D2.peg.1244 or Soil724D2|Soil724D2.peg.1463 or Soil724D2|Soil724D2.peg.1546 or (Soil724D2|Soil724D2.peg.1545 and Soil724D2|Soil724D2.peg.1547) | -
MNXR104070_c | ATP + Reduced thioredoxin → Oxidized thioredoxin + H2O + DATP | cytosol | - | Soil724D2|Soil724D2.peg.1463 | -
MNXR104073_c | GTP + Reduced thioredoxin → Oxidized thioredoxin + H2O + DGTP | cytosol | - | Soil724D2|Soil724D2.peg.1463 | -
MNXR104079_c | UTP + Reduced thioredoxin → Oxidized thioredoxin + H2O + DUTP | cytosol | - | Soil724D2|Soil724D2.peg.1463 | -
MNXR104815_c | Hydrogen peroxide + Reduced thioredoxin → Oxidized thioredoxin + 2 H2O | cytosol | - | Soil724D2|Soil724D2.peg.5789 or (Soil724D2|Soil724D2.peg.1244 and Soil724D2|Soil724D2.peg.5789) or (Soil724D2|Soil724D2.peg.1463 and Soil724D2|Soil724D2.peg.5789) or (Soil724D2|Soil724D2.peg.1463 and Soil724D2|Soil724D2.peg.7104) | -
MNXR95622_c | Thiosulfate + O Acetyl L homoserine + Reduced thioredoxin → H+ + Sulfite + Homocysteine + Oxidized thioredoxin + Acetate | cytosol | - | Soil724D2|Soil724D2.peg.4060 | -
MNXR95901_c | Adenosine 5'-phosphosulfate + Reduced thioredoxin → H+ + Sulfite + AMP + Oxidized thioredoxin | cytosol | - | Soil724D2|Soil724D2.peg.6672 and Soil724D2|Soil724D2.peg.6672 | -
MNXR102376_c | 3'-Phosphoadenylyl sulfate + Reduced thioredoxin → H+ + Sulfite + Oxidized thioredoxin + Adenosine 3',5'-bisphosphate | cytosol | - | Soil724D2|Soil724D2.peg.6672 and Soil724D2|Soil724D2.peg.6672 | -
MNXR99132_c | H2O + Hexadecenoyl-CoA (n-C16:1CoA) → H+ + Coenzyme A + Hexadecenoate (n-C16:1) | cytosol | - | Soil724D2|Soil724D2.peg.4982 | -
MNXR138241_c | 6-hydroxymethyl-dihydropterin pyrophosphate + 4-Aminobenzoate → Diphosphate + Dihydropteroate | cytosol | - | Soil724D2|Soil724D2.peg.6440 | -
MNXR139168_c | 4-Aminobenzoate + 6-hydroxymethyl dihydropterin ⇌ H2O + Dihydropteroate | cytosol | - | Soil724D2|Soil724D2.peg.6440 | -
MNXR138353_c | 4-Aminobenzoate + 2 Amino 4 hydroxy 6 hydroxymethyl 7 8 dihydropteridine diphosphate C7H8N5O8P2 → Diphosphate + Dihydropteroate | cytosol | - | Soil724D2|Soil724D2.peg.6440 | -
MNXR140085_c | 6-hydroxymethyl-dihydropterin pyrophosphate + 4-Aminobenzoate → Diphosphate + 7,8-dihydropteroate | cytosol | - | Soil724D2|Soil724D2.peg.6440 | -
MNXR140386_c | 4-Aminobenzoate + 6-hydroxymethyl dihydropterin ⇌ H2O + 7,8-dihydropteroate | cytosol | - | Soil724D2|Soil724D2.peg.6440 | -
MNXR96708_c | Chorismate → Prephenate | cytosol | - | Soil724D2|Soil724D2.peg.1557 or Soil724D2|Soil724D2.peg.2290 or Soil724D2|Soil724D2.peg.3543 | -
MNXR113987_c | Chorismate → 3-[(1-Carboxyvinyl)oxy]benzoate + H2O | cytosol | - | Soil724D2|Soil724D2.peg.3550 | -
MNXR113988_c | 3-[(1-Carboxyvinyl)oxy]benzoate + 2 S-Adenosyl-L-methionine + H2O → H+ + 6-Amino-6-deoxyfutalosine + Bicarbonate + L-Methionine | cytosol | - | Soil724D2|Soil724D2.peg.1263 | -
MNXR110586_c | Shikimate + Nicotinamide adenine dinucleotide ⇌ H+ + Nicotinamide adenine dinucleotide - reduced + 3-Dehydroshikimate | cytosol | - | Soil724D2|Soil724D2.peg.599 | -
MNXR100914_c | 2 H+ + Malonyl-[acyl-carrier protein] + Nicotinamide adenine dinucleotide phosphate - reduced + Dodecanoyl-ACP (n-C12:0ACP) → CO2 + Nicotinamide adenine dinucleotide phosphate + (R)-3-Hydroxytetradecanoyl-[acyl-carrier protein] + Acyl carrier protein | cytosol | - | Soil724D2|Soil724D2.peg.4373 or (Soil724D2|Soil724D2.peg.227 and Soil724D2|Soil724D2.peg.231) or (Soil724D2|Soil724D2.peg.4373 and Soil724D2|Soil724D2.peg.5557) or (Soil724D2|Soil724D2.peg.227 and Soil724D2|Soil724D2.peg.229 and Soil724D2|Soil724D2.peg.231) or (Soil724D2|Soil724D2.peg.227 and Soil724D2|Soil724D2.peg.231 and Soil724D2|Soil724D2.peg.4363) | -
MNXR96380_c | 17 H+ + Acetoacetyl-ACP + 5 Malonyl-[acyl-carrier protein] + 12 Nicotinamide adenine dinucleotide phosphate - reduced → 5 CO2 + 6 H2O + 12 Nicotinamide adenine dinucleotide phosphate + Myristoyl-ACP (n-C14:0ACP) + 5 Acyl carrier protein | cytosol | - | Soil724D2|Soil724D2.peg.4373 or Soil724D2|Soil724D2.peg.7004 or (Soil724D2|Soil724D2.peg.4373 and Soil724D2|Soil724D2.peg.5557) | -
MNXR99418_c | 2 H+ + Malonyl-[acyl-carrier protein] + Nicotinamide adenine dinucleotide phosphate - reduced + Myristoyl-ACP (n-C14:0ACP) → CO2 + H2O + Nicotinamide adenine dinucleotide phosphate + Cis-hexadec-9-enoyl-[acyl-carrier protein] (n-C16:1) + Acyl carrier protein | cytosol | - | Soil724D2|Soil724D2.peg.2487 or (Soil724D2|Soil724D2.peg.2487 and Soil724D2|Soil724D2.peg.4363) | -
MNXR100926_c | 2 H+ + Malonyl-[acyl-carrier protein] + Nicotinamide adenine dinucleotide phosphate - reduced + Myristoyl-ACP (n-C14:0ACP) → CO2 + R-3-hydroxypalmitoyl-[acyl-carrier protein] + Nicotinamide adenine dinucleotide phosphate + Acyl carrier protein | cytosol | - | Soil724D2|Soil724D2.peg.2487 or (Soil724D2|Soil724D2.peg.2487 and Soil724D2|Soil724D2.peg.4363) | -
MNXR96381_c | 16 H+ + Acetoacetyl-ACP + 5 Malonyl-[acyl-carrier protein] + 11 Nicotinamide adenine dinucleotide phosphate - reduced → 5 CO2 + Cis-tetradec-7-enoyl-[acyl-carrier protein] (n-C14:1) + 6 H2O + 11 Nicotinamide adenine dinucleotide phosphate + 5 Acyl carrier protein | cytosol | - | Soil724D2|Soil724D2.peg.4373 | -
MNXR96386_c | 20 H+ + Acetoacetyl-ACP + 6 Malonyl-[acyl-carrier protein] + 14 Nicotinamide adenine dinucleotide phosphate - reduced → 6 CO2 + 7 H2O + Palmitoyl-ACP (n-C16:0ACP) + 14 Nicotinamide adenine dinucleotide phosphate + 6 Acyl carrier protein | cytosol | - | Soil724D2|Soil724D2.peg.4373 or Soil724D2|Soil724D2.peg.7004 or (Soil724D2|Soil724D2.peg.4373 and Soil724D2|Soil724D2.peg.5557) | -
MNXR99419_c | 2 H+ + Malonyl-[acyl-carrier protein] + Palmitoyl-ACP (n-C16:0ACP) + Nicotinamide adenine dinucleotide phosphate - reduced → CO2 + H2O + Nicotinamide adenine dinucleotide phosphate + Cis-octadec-11-enoyl-[acyl-carrier protein] (n-C18:1) + Acyl carrier protein | cytosol | - | Soil724D2|Soil724D2.peg.2487 or (Soil724D2|Soil724D2.peg.2487 and Soil724D2|Soil724D2.peg.4363) | -
MNXR100927_c | 2 H+ + Malonyl-[acyl-carrier protein] + Palmitoyl-ACP (n-C16:0ACP) + Nicotinamide adenine dinucleotide phosphate - reduced → CO2 + Nicotinamide adenine dinucleotide phosphate + (R)-3-Hydroxyoctadecanoyl-[acyl-carrier protein] + Acyl carrier protein | cytosol | - | Soil724D2|Soil724D2.peg.2487 or Soil724D2|Soil724D2.peg.7004 or (Soil724D2|Soil724D2.peg.2487 and Soil724D2|Soil724D2.peg.4363) | -
MNXR96391_c | 19 H+ + Acetoacetyl-ACP + 6 Malonyl-[acyl-carrier protein] + 13 Nicotinamide adenine dinucleotide phosphate - reduced → 6 CO2 + 7 H2O + 13 Nicotinamide adenine dinucleotide phosphate + Cis-hexadec-9-enoyl-[acyl-carrier protein] (n-C16:1) + 6 Acyl carrier protein | cytosol | - | Soil724D2|Soil724D2.peg.4373 | -
MNXR96395_c | 23 H+ + Acetoacetyl-ACP + 7 Malonyl-[acyl-carrier protein] + 16 Nicotinamide adenine dinucleotide phosphate - reduced → 7 CO2 + 8 H2O + Octadecanoyl-ACP (n-C18:0ACP) + 16 Nicotinamide adenine dinucleotide phosphate + 7 Acyl carrier protein | cytosol | - | Soil724D2|Soil724D2.peg.7004 | -
MNXR96398_c | 22 H+ + Acetoacetyl-ACP + 7 Malonyl-[acyl-carrier protein] + 15 Nicotinamide adenine dinucleotide phosphate - reduced → 7 CO2 + 8 H2O + 15 Nicotinamide adenine dinucleotide phosphate + Cis-octadec-11-enoyl-[acyl-carrier protein] (n-C18:1) + 7 Acyl carrier protein | cytosol | - | Soil724D2|Soil724D2.peg.7004 or (Soil724D2|Soil724D2.peg.4373 and Soil724D2|Soil724D2.peg.5557) | -
MNXR94951_c | Nicotinamide adenine dinucleotide phosphate + R 3 Hydroxybutanoyl acyl carrier protein ⇌ Acetoacetyl-ACP + Nicotinamide adenine dinucleotide phosphate - reduced | cytosol | - | Soil724D2|Soil724D2.peg.6019 or Soil724D2|Soil724D2.peg.3159 or Soil724D2|Soil724D2.peg.4373 or Soil724D2|Soil724D2.peg.4825 or Soil724D2|Soil724D2.peg.4433 or Soil724D2|Soil724D2.peg.6286 or Soil724D2|Soil724D2.peg.1267 or Soil724D2|Soil724D2.peg.3629 or Soil724D2|Soil724D2.peg.6023 or Soil724D2|Soil724D2.peg.6051 or Soil724D2|Soil724D2.peg.2616 or Soil724D2|Soil724D2.peg.551 or Soil724D2|Soil724D2.peg.6056 or Soil724D2|Soil724D2.peg.1163 or Soil724D2|Soil724D2.peg.704 or Soil724D2|Soil724D2.peg.2036 or Soil724D2|Soil724D2.peg.1224 or Soil724D2|Soil724D2.peg.6082 or Soil724D2|Soil724D2.peg.768 or Soil724D2|Soil724D2.peg.6078 or Soil724D2|Soil724D2.peg.2369 or Soil724D2|Soil724D2.peg.4363 or Soil724D2|Soil724D2.peg.127 or Soil724D2|Soil724D2.peg.7386 or Soil724D2|Soil724D2.peg.6198 or Soil724D2|Soil724D2.peg.3666 or Soil724D2|Soil724D2.peg.1645 or Soil724D2|Soil724D2.peg.2684 or Soil724D2|Soil724D2.peg.229 or Soil724D2|Soil724D2.peg.4576 or Soil724D2|Soil724D2.peg.5699 or Soil724D2|Soil724D2.peg.3093 or Soil724D2|Soil724D2.peg.3481 or Soil724D2|Soil724D2.peg.3429 or Soil724D2|Soil724D2.peg.341 | -
MNXR121825_c | 3 Acetoacetyl-ACP + ATP + Octanoate (n-C8:0) → Diphosphate + AMP + 2 Octanoyl ACP | cytosol | - | Soil724D2|Soil724D2.peg.2208 | -
MNXR109251_c | H+ + Malonyl-[acyl-carrier protein] + Octanoyl ACP → CO2 + 3-Oxodecanoyl-[acyl-carrier protein] + Acyl carrier protein | cytosol | - | Soil724D2|Soil724D2.peg.231 or Soil724D2|Soil724D2.peg.227 | -
MNXR109250_c | Nicotinamide adenine dinucleotide phosphate + 2 Octanoyl ACP ⇌ H+ + 2 Trans-Oct-2-enoyl-[acyl-carrier protein] + Nicotinamide adenine dinucleotide phosphate - reduced | cytosol | - | Soil724D2|Soil724D2.peg.229 or Soil724D2|Soil724D2.peg.5699 or Soil724D2|Soil724D2.peg.127 or Soil724D2|Soil724D2.peg.3159 or Soil724D2|Soil724D2.peg.1645 or Soil724D2|Soil724D2.peg.4911 or Soil724D2|Soil724D2.peg.7386 or Soil724D2|Soil724D2.peg.5760 | -
MNXR109249_c | H+ + Nicotinamide adenine dinucleotide - reduced + Trans-Oct-2-enoyl-[acyl-carrier protein] → Nicotinamide adenine dinucleotide + Octanoyl ACP | cytosol | - | Soil724D2|Soil724D2.peg.5760 | -
MNXR101327_c | H+ + Malonyl-[acyl-carrier protein] → Acetyl-ACP + CO2 | cytosol | - | Soil724D2|Soil724D2.peg.227 or Soil724D2|Soil724D2.peg.231 | -
MNXR100912_c | H+ + 2 Acetyl-ACP + 2 Malonyl-[acyl-carrier protein] → 6 Acetoacetyl-ACP + CO2 | cytosol | - | Soil724D2|Soil724D2.peg.227 or Soil724D2|Soil724D2.peg.5557 | -
MNXR115237_c | H+ + Malonyl-[acyl-carrier protein] + a 2,3,4-saturated fatty acyl-[acp] → CO2 + Acyl carrier protein + a 3-oxoacyl-[acp] | cytosol | - | Soil724D2|Soil724D2.peg.231 or Soil724D2|Soil724D2.peg.227 | -
MNXR107713_c | H+ + Nicotinamide adenine dinucleotide phosphate - reduced + a 3-oxoacyl-[acp] → Nicotinamide adenine dinucleotide phosphate + (3R)-3-Hydroxyacyl-[acyl-carrier protein] | cytosol | - | Soil724D2|Soil724D2.peg.768 or Soil724D2|Soil724D2.peg.127 or Soil724D2|Soil724D2.peg.229 | -
MNXR113571_c | 2 (3R)-3-Hydroxyacyl-[acyl-carrier protein] → H2O + TRANS-D2-ENOYL-ACP | cytosol | - | Soil724D2|Soil724D2.peg.6935 | -
MNXR115858_c | H+ + Nicotinamide adenine dinucleotide - reduced + TRANS-D2-ENOYL-ACP → Nicotinamide adenine dinucleotide + a 2,3,4-saturated fatty acyl-[acp] | cytosol | - | Soil724D2|Soil724D2.peg.2487 or Soil724D2|Soil724D2.peg.6025 | -
MNXR115859_c | H+ + Nicotinamide adenine dinucleotide phosphate - reduced + TRANS-D2-ENOYL-ACP → Nicotinamide adenine dinucleotide phosphate + a 2,3,4-saturated fatty acyl-[acp] | cytosol | - | Soil724D2|Soil724D2.peg.229 or Soil724D2|Soil724D2.peg.5699 or Soil724D2|Soil724D2.peg.127 or Soil724D2|Soil724D2.peg.3159 or Soil724D2|Soil724D2.peg.1645 or Soil724D2|Soil724D2.peg.4911 or Soil724D2|Soil724D2.peg.7386 or Soil724D2|Soil724D2.peg.5760 | -
MNXR109245_c | H+ + Malonyl-[acyl-carrier protein] + Butyryl ACP → CO2 + 3-Oxohexanoyl-[acyl-carrier protein] + Acyl carrier protein | cytosol | - | Soil724D2|Soil724D2.peg.231 or Soil724D2|Soil724D2.peg.227 | -
MNXR109254_c | H+ + Decanoyl ACP + Malonyl-[acyl-carrier protein] → CO2 + 3-Oxododecanoyl-[acyl-carrier protein] + Acyl carrier protein | cytosol | - | Soil724D2|Soil724D2.peg.231 or Soil724D2|Soil724D2.peg.227 | -
MNXR109257_c | H+ + Malonyl-[acyl-carrier protein] + Myristoyl ACP → CO2 + 3-Oxohexadecanoyl-[acyl-carrier protein] + Acyl carrier protein | cytosol | - | Soil724D2|Soil724D2.peg.231 or Soil724D2|Soil724D2.peg.227 | -
MNXR100664_c | ATP + 4-Amino-5-hydroxymethyl-2-methylpyrimidine → H+ + ADP + 4-Amino-2-methyl-5-phosphomethylpyrimidine | cytosol | - | Soil724D2|Soil724D2.peg.4496 | -
MNXR140056_c | H2O + a 10-formyltetrahydrofolate → H+ + Formate + Tetrahydrofolate | cytosol | - | Soil724D2|Soil724D2.peg.3832 | -
MNXR101750_c | 5,10-Methylenetetrahydrofolate + Nicotinamide adenine dinucleotide → Nicotinamide adenine dinucleotide - reduced + 5,10-Methenyltetrahydrofolate | cytosol | - | Soil724D2|Soil724D2.peg.852 | -
MNXR101753_c | H+ + 5,10-Methylenetetrahydrofolate + Flavin adenine dinucleotide reduced → 5-Methyltetrahydrofolate + Flavin adenine dinucleotide oxidized | cytosol | - | Soil724D2|Soil724D2.peg.1990 | -
MNXR142121_c | 5-Methyltetrahydrofolate + Nicotinamide adenine dinucleotide ⇌ H+ + Nicotinamide adenine dinucleotide - reduced + 5 10 Methylenetetrahydrofolate | cytosol | - | Soil724D2|Soil724D2.peg.1990 or Soil724D2|Soil724D2.peg.285 or Soil724D2|Soil724D2.peg.5350 | -
MNXR101752_c | 2 H+ + 5,10-Methylenetetrahydrofolate + Nicotinamide adenine dinucleotide phosphate - reduced → 5-Methyltetrahydrofolate + Nicotinamide adenine dinucleotide phosphate | cytosol | - | Soil724D2|Soil724D2.peg.1990 or Soil724D2|Soil724D2.peg.285 | -
MNXR104993_c | S-Adenosyl-L-methionine + Nicotinamide adenine dinucleotide phosphate - reduced + L-Tyrosine → H+ + Dehydroglycine + 5'-Deoxyadenosine + Nicotinamide adenine dinucleotide phosphate + L-Methionine + P-Cresol | cytosol | - | Soil724D2|Soil724D2.peg.4497 | -
MNXR105137_c | 2 S-Adenosyl-L-methionine + Uroporphyrinogen III → H+ + 2 S-Adenosyl-L-homocysteine + Dihydrosirohydrochlorin | cytosol | - | Soil724D2|Soil724D2.peg.5464 or Soil724D2|Soil724D2.peg.5466 | -
MNXR115765_c | 2 S-Adenosyl-L-methionine + a [protein]-α-L-glutamate → a [protein]-L-glutamate-O5-methyl-ester + S-Adenosyl-L-homocysteine | cytosol | - | Soil724D2|Soil724D2.peg.3547 | -
MNXR116048_c | a [protein]-L-glutamate-O5-methyl-ester + H2O → H+ + Methanol + a [protein]-α-L-glutamate | cytosol | - | Soil724D2|Soil724D2.peg.174 | -
MNXR103159_c | Methanol + Hydrogen peroxide → 2 H2O + Formaldehyde | cytosol | - | Soil724D2|Soil724D2.peg.3704 or Soil724D2|Soil724D2.peg.2394 or Soil724D2|Soil724D2.peg.1780 or Soil724D2|Soil724D2.peg.7203 | -
MNXR109852_c | 2 S-Adenosyl-L-methionine + cobalt-sirohydrochlorin → H+ + S-Adenosyl-L-homocysteine + cobalt-factor III | cytosol | - | Soil724D2|Soil724D2.peg.2867 | -
MNXR132627_c | H2O + Cystathionine → Homocysteine + Ammonium + Pyruvate | cytosol | - | Soil724D2|Soil724D2.peg.1575 or Soil724D2|Soil724D2.peg.5572 | -
MNXR95247_c | N-Acetyl-D-glucosamine ⇌ N-Acetyl-D-mannosamine | cytosol | - | Soil724D2|Soil724D2.peg.6175 | -
MNXR100763_c | H2O + Pyridoxamine 5'-phosphate → Pyridoxamine + Phosphate | cytosol | - | Soil724D2|Soil724D2.peg.1542 | -
MNXR103357_c | ATP + Pyridoxamine → H+ + Pyridoxamine 5'-phosphate + ADP | cytosol | - | - | -
MNXR103355_c | H2O + Pyridoxamine 5'-phosphate + O2 → Ammonium + Pyridoxal 5'-phosphate + Hydrogen peroxide | cytosol | - | Soil724D2|Soil724D2.peg.840 | -
MNXR109723_c | H2O + Bactoprenyl diphosphate → H+ + di-trans,octa-cis-undecaprenyl phosphate + Phosphate | cytosol | - | Soil724D2|Soil724D2.peg.4086 | -
MNXR96800_c | 2 H+ + N-Carbamoylputrescine + H2O → Putrescine + CO2 + 2 Ammonium | cytosol | - | Soil724D2|Soil724D2.peg.5046 | -
MNXR95554_c | H2O + Agmatine → Urea + Putrescine | cytosol | - | Soil724D2|Soil724D2.peg.2575 | -
MNXR100789_c | Isocitrate → Succinate + Glyoxylate | cytosol | - | Soil724D2|Soil724D2.peg.5898 | -
MNXR105340_c | Nicotinamide adenine dinucleotide phosphate + Isocitrate ⇌ H+ + Oxalosuccinate + Nicotinamide adenine dinucleotide phosphate - reduced | cytosol | - | Soil724D2|Soil724D2.peg.4129 | -
MNXR105305_c | H+ + Oxalosuccinate → CO2 + 2-Oxoglutarate | cytosol | - | Soil724D2|Soil724D2.peg.4129 | -
MNXR123084_c | D-threo-isocitrate + Nicotinamide adenine dinucleotide phosphate ⇌ H+ + Oxalosuccinate + Nicotinamide adenine dinucleotide phosphate - reduced | cytosol | - | Soil724D2|Soil724D2.peg.4129 | -
MNXR95386_c | Citrate ⇌ H2O + Cis-Aconitate | cytosol | - | Soil724D2|Soil724D2.peg.5754 | -
MNXR115664_c | H2O + Cis-Aconitate ⇌ D-threo-isocitrate | cytosol | - | Soil724D2|Soil724D2.peg.5754 | -
MNXR115984_c | D-threo-isocitrate + Nicotinamide adenine dinucleotide → Nicotinamide adenine dinucleotide - reduced + CO2 + 2-Oxoglutarate | cytosol | - | Soil724D2|Soil724D2.peg.4129 or Soil724D2|Soil724D2.peg.7109 | -
MNXR118496_c | Citrate ⇌ D-threo-isocitrate | cytosol | - | Soil724D2|Soil724D2.peg.5754 | -
MNXR100555_c | (3S)-3-Hydroxyadipyl-CoA + Nicotinamide adenine dinucleotide ⇌ H+ + Nicotinamide adenine dinucleotide - reduced + 3-Oxoadipyl-CoA | cytosol | - | - | -
MNXR95136_c | Coenzyme A + Acetoacetate + ATP → H+ + Diphosphate + Acetoacetyl-CoA + AMP | cytosol | - | Soil724D2|Soil724D2.peg.2208 or Soil724D2|Soil724D2.peg.5966 or Soil724D2|Soil724D2.peg.5015 | -
R12060_c | 2 a [protein]-L-cysteine + 5-Carboxy-1-(5-O-phospho-beta-D-ribofuranosyl)pyridin-1-ium-3-carbonyl adenylate ⇌ AMP + [Protein]-S-[5-carboxy-1-(5-O-phosphono-beta-D-ribofuranosyl)pyridin-1-ium-3-carbonyl]-L-cysteine | cytosol | - | Soil724D2|Soil724D2.peg.1337 | -
R12061_c | [Protein]-S-[5-carboxy-1-(5-O-phosphono-beta-D-ribofuranosyl)pyridin-1-ium-3-carbonyl]-L-cysteine ⇌ [Protein]-dehydroalanine + Pyridinium-3-carboxy-5-thiocarboxylic acid mononucleotide | cytosol | - | Soil724D2|Soil724D2.peg.1337 | -
R12062_c | ATP + 2 a [protein]-L-cysteine + Pyridinium-3,5-biscarboxylic acid mononucleotide ⇌ Diphosphate + AMP + [Protein]-dehydroalanine + Pyridinium-3-carboxy-5-thiocarboxylic acid mononucleotide | cytosol | - | Soil724D2|Soil724D2.peg.1337 | -
MNXR96320_c | Butanal + Coenzyme A + Nicotinamide adenine dinucleotide ⇌ H+ + Nicotinamide adenine dinucleotide - reduced + Butanoyl-CoA | cytosol | - | Soil724D2|Soil724D2.peg.4782 or Soil724D2|Soil724D2.peg.4186 | -
MNXR142329_c | H2O + 2-Acyl-sn-glycero-3-phosphoethanolamine (n-C18:0) ⇌ H+ + Octadecanoate (n-C18:0) + Glycerophosphoethanolamine | cytosol | - | Soil724D2|Soil724D2.peg.5004 or Soil724D2|Soil724D2.peg.4855 | -
MNXR99164_c | Coenzyme A + Octadecanoate (n-C18:0) + ATP → H+ + Diphosphate + AMP + Stearoyl-CoA (n-C18:0CoA) | cytosol | - | Soil724D2|Soil724D2.peg.5966 or Soil724D2|Soil724D2.peg.2208 or Soil724D2|Soil724D2.peg.5015 | -
MNXR99133_c | H2O + Stearoyl-CoA (n-C18:0CoA) → H+ + Coenzyme A + Octadecanoate (n-C18:0) | cytosol | - | - | -
MNXR141883_c | H2O + Glycerophosphoethanolamine → H+ + Ethanolamine + Glycerol 3-phosphate | cytosol | - | Soil724D2|Soil724D2.peg.1535 or Soil724D2|Soil724D2.peg.2489 or Soil724D2|Soil724D2.peg.5484 or Soil724D2|Soil724D2.peg.1533 or Soil724D2|Soil724D2.peg.561 or Soil724D2|Soil724D2.peg.5485 or Soil724D2|Soil724D2.peg.2210 | -
MNXR97968_c | Ethanolamine → Ammonium + Acetaldehyde | cytosol | - | Soil724D2|Soil724D2.peg.4175 or Soil724D2|Soil724D2.peg.4176 or (Soil724D2|Soil724D2.peg.4175 and Soil724D2|Soil724D2.peg.4176) | -
MNXR109256_c | Nicotinamide adenine dinucleotide phosphate + 2 Myristoyl ACP ⇌ H+ + 2 Trans-Tetradec-2-enoyl-[acyl-carrier protein] + Nicotinamide adenine dinucleotide phosphate - reduced | cytosol | - | Soil724D2|Soil724D2.peg.229 or Soil724D2|Soil724D2.peg.5699 or Soil724D2|Soil724D2.peg.127 or Soil724D2|Soil724D2.peg.3159 or Soil724D2|Soil724D2.peg.1645 or Soil724D2|Soil724D2.peg.4911 or Soil724D2|Soil724D2.peg.7386 or Soil724D2|Soil724D2.peg.5760 | -
MNXR104659_c | Trans-Dec-2-enoyl-[acyl-carrier protein] ⇌ Cis-dec-3-enoyl-[acyl-carrier protein] (n-C10:1) | cytosol | - | - | -
MNXR109252_c | 2 H+ + Nicotinamide adenine dinucleotide - reduced + Trans-Dec-2-enoyl-[acyl-carrier protein] → Decanoyl ACP + Nicotinamide adenine dinucleotide | cytosol | - | Soil724D2|Soil724D2.peg.5760 | -
MNXR109253_c | 2 Decanoyl ACP + Nicotinamide adenine dinucleotide phosphate ⇌ H+ + Trans-Dec-2-enoyl-[acyl-carrier protein] + Nicotinamide adenine dinucleotide phosphate - reduced | cytosol | - | Soil724D2|Soil724D2.peg.229 or Soil724D2|Soil724D2.peg.5699 or Soil724D2|Soil724D2.peg.127 or Soil724D2|Soil724D2.peg.3159 or Soil724D2|Soil724D2.peg.1645 or Soil724D2|Soil724D2.peg.4911 or Soil724D2|Soil724D2.peg.7386 or Soil724D2|Soil724D2.peg.5760 | -
MNXR122928_c | 2 (R)-3-Hydroxydecanoyl-[acyl-carrier protein] → H2O + Trans-D2-decenoyl-ACPs | cytosol | - | Soil724D2|Soil724D2.peg.6935 | -
MNXR122930_c | H+ + Nicotinamide adenine dinucleotide - reduced + Trans-D2-decenoyl-ACPs → 2 Decanoyl ACP + Nicotinamide adenine dinucleotide | cytosol | - | Soil724D2|Soil724D2.peg.5760 | -
MNXR108883_c | 2 H+ + Nicotinamide adenine dinucleotide - reduced + But-2-enoyl-[acyl-carrier protein] → Butyryl ACP + Nicotinamide adenine dinucleotide | cytosol | - | Soil724D2|Soil724D2.peg.5760 | -
MNXR108884_c | 2 Butyryl ACP + Nicotinamide adenine dinucleotide phosphate ⇌ H+ + But-2-enoyl-[acyl-carrier protein] + Nicotinamide adenine dinucleotide phosphate - reduced | cytosol | - | Soil724D2|Soil724D2.peg.229 or Soil724D2|Soil724D2.peg.5699 or Soil724D2|Soil724D2.peg.127 or Soil724D2|Soil724D2.peg.3159 or Soil724D2|Soil724D2.peg.1645 or Soil724D2|Soil724D2.peg.4911 or Soil724D2|Soil724D2.peg.7386 or Soil724D2|Soil724D2.peg.5760 | -
MNXR97143_c | LL-2,6-Diaminoheptanedioate → Meso-2,6-Diaminoheptanedioate | cytosol | - | Soil724D2|Soil724D2.peg.286 | -
MNXR97141_c | H+ + Meso-2,6-Diaminoheptanedioate → CO2 + L-Lysine | cytosol | - | Soil724D2|Soil724D2.peg.2909 | -
MNXR101256_c | H+ + L-Lysine → CO2 + 1,5-Diaminopentane | cytosol | - | Soil724D2|Soil724D2.peg.6381 | -
MNXR101258_c | O2 + L-Lysine → H+ + CO2 + H2O + 5-Aminopentanamide | cytosol | - | Soil724D2|Soil724D2.peg.707 | -
MNXR95868_c | H2O + 5-Aminopentanamide → Ammonium + 5-Aminopentanoate | cytosol | - | Soil724D2|Soil724D2.peg.3485 | -
MNXR139017_c | H2O + 10-Formyltetrahydrofolate → H+ + Formate + Tetrahydrofolate | cytosol | - | Soil724D2|Soil724D2.peg.3832 | -
MNXR101242_c | Nicotinamide adenine dinucleotide phosphate + L-Serine ⇌ H+ + 2-Aminomalonate semialdehyde + Nicotinamide adenine dinucleotide phosphate - reduced | cytosol | - | Soil724D2|Soil724D2.peg.4825 or Soil724D2|Soil724D2.peg.7453 | -
MNXR97797_c | Nicotinamide adenine dinucleotide phosphate + D-Serine ⇌ H+ + 2-Aminomalonate semialdehyde + Nicotinamide adenine dinucleotide phosphate - reduced | cytosol | - | Soil724D2|Soil724D2.peg.4825 or Soil724D2|Soil724D2.peg.7453 | -
MNXR104332_c | H+ + ATP + L-Serine ⇌ Diphosphate + L-seryl-AMP | cytosol | - | - | -
MNXR97933_c | 3 L-seryl-AMP + 3 (2,3-Dihydroxybenzoyl)adenylate → 9 H+ + 6 AMP + Enterochelin | cytosol | - | - | -
MNXR97934_c | 3 H2O + Enterochelin → 3 H+ + 3 2,3-dihydroxybenzoylserine | cytosol | - | Soil724D2|Soil724D2.peg.2228 | -
MNXR97370_c | 2,3-dihydroxybenzoylserine + H2O → 2,3-Dihydroxybenzoate + L-Serine | cytosol | - | - | -
MNXR97369_c | ATP + 2,3-Dihydroxybenzoate → Diphosphate + (2,3-Dihydroxybenzoyl)adenylate | cytosol | - | - | -
MNXR111244_c | 6 ATP + 3 2,3-Dihydroxybenzoate + 3 L-Serine → 3 H+ + 6 Diphosphate + 6 AMP + Enterochelin | cytosol | - | Soil724D2|Soil724D2.peg.5015 or Soil724D2|Soil724D2.peg.5966 | -
MNXR104339_c | L-Serine → Ammonium + Pyruvate | cytosol | - | Soil724D2|Soil724D2.peg.1697 and Soil724D2|Soil724D2.peg.1698 | -
MNXR104946_c | Indole + L-Serine → H2O + L-Tryptophan | cytosol | - | Soil724D2|Soil724D2.peg.3538 | -
MNXR104348_c | L-Serine → D-Serine | cytosol | - | Soil724D2|Soil724D2.peg.3907 | -
MNXR138523_c | 2 Amino 4 hydroxy 6 hydroxymethyl 7 8 dihydropteridine + ATP → H+ + AMP + 2 Amino 4 hydroxy 6 hydroxymethyl 7 8 dihydropteridine diphosphate C7H8N5O8P2 | cytosol | - | Soil724D2|Soil724D2.peg.6442 | -
MNXR141999_c | ATP + 6-hydroxymethyl dihydropterin ⇌ H+ + AMP + 2 Amino 4 hydroxy 6 hydroxymethyl 7 8 dihydropteridine diphosphate C7H8N5O8P2 | cytosol | - | Soil724D2|Soil724D2.peg.6442 | -
MNXR100694_c | ATP + 6-hydroxymethyl dihydropterin → H+ + 6-hydroxymethyl-dihydropterin pyrophosphate + AMP | cytosol | - | - | -
MNXR95643_c | CO2 + 5-amino-1-(5-phospho-D-ribosyl)imidazole + H2O + ATP → 2 H+ + 5-amino-1-(5-phospho-D-ribosyl)imidazole-4-carboxylate + ADP + Phosphate | cytosol | - | Soil724D2|Soil724D2.peg.4306 and Soil724D2|Soil724D2.peg.4307 | -
MNXR95826_c | 5-amino-1-(5-phospho-D-ribosyl)imidazole + H2O + Nicotinamide adenine dinucleotide → 3 H+ + Nicotinamide adenine dinucleotide - reduced + 2 Formate + 4-Amino-2-methyl-5-phosphomethylpyrimidine | cytosol | - | Soil724D2|Soil724D2.peg.4494 | -
MNXR106779_c | D-erythro-3-Methylmalate + Nicotinamide adenine dinucleotide → Nicotinamide adenine dinucleotide - reduced + CO2 + 2-Oxobutanoate | cytosol | - | Soil724D2|Soil724D2.peg.7109 | -
MNXR99889_c | C'-(3-Indolyl)-glycerol 3-phosphate → Indole + Glyceraldehyde 3-phosphate | cytosol | - | Soil724D2|Soil724D2.peg.3537 | -
MNXR121181_c | (8S)-3',8-Cyclo-7,8-dihydroguanosine 5'-triphosphate + H2O ⇌ Diphosphate + cyclic pyranopterin monophosphate hydrate | cytosol | - | Soil724D2|Soil724D2.peg.3953 or Soil724D2|Soil724D2.peg.1468 or Soil724D2|Soil724D2.peg.5319 or Soil724D2|Soil724D2.peg.4774 | -
MNXR96238_c | H2O + Betaine aldehyde + Nicotinamide adenine dinucleotide phosphate → 2 H+ + Glycine betaine + Nicotinamide adenine dinucleotide phosphate - reduced | cytosol | - | - | -
MNXR96237_c | H2O + Betaine aldehyde + Nicotinamide adenine dinucleotide ⇌ 2 H+ + Nicotinamide adenine dinucleotide - reduced + Glycine betaine | cytosol | - | Soil724D2|Soil724D2.peg.3711 or Soil724D2|Soil724D2.peg.1865 or Soil724D2|Soil724D2.peg.2018 or Soil724D2|Soil724D2.peg.1750 | -
MNXR112092_c | Nicotinamide adenine dinucleotide phosphate + Choline ⇌ H+ + Betaine aldehyde + Nicotinamide adenine dinucleotide phosphate - reduced | cytosol | - | Soil724D2|Soil724D2.peg.3436 | -
MNXR102415_c | H+ + Nicotinamide adenine dinucleotide phosphate - reduced + Acrylyl CoA → Nicotinamide adenine dinucleotide phosphate + Propanoyl-CoA | cytosol | - | Soil724D2|Soil724D2.peg.6275 | -
MNXR113527_c | H+ + Nicotinamide adenine dinucleotide - reduced + Acrylyl CoA → Nicotinamide adenine dinucleotide + Propanoyl-CoA | cytosol | - | Soil724D2|Soil724D2.peg.329 | -
MNXR95314_c | Dodecanoyl CoA n C120CoA + Nicotinamide adenine dinucleotide ⇌ H+ + Nicotinamide adenine dinucleotide - reduced + Trans Dodec 2 enoyl CoA | cytosol | - | Soil724D2|Soil724D2.peg.44 | -
MNXR97890_c | (S)-3-Hydroxydodecanoyl-CoA ⇌ H2O + Trans Dodec 2 enoyl CoA | cytosol | - | - | -
MNXR95313_c | H+ + Nicotinamide adenine dinucleotide - reduced + Trans Dodec 2 enoyl CoA → Dodecanoyl-CoA (n-C12:0CoA) + Nicotinamide adenine dinucleotide | cytosol | - | Soil724D2|Soil724D2.peg.4205 | -
MNXR99128_c | H2O + Dodecanoyl-CoA (n-C12:0CoA) → H+ + Coenzyme A + Dodecanoate (n-C12:0) | cytosol | - | - | -
MNXR94757_c | Dodecanoate (n-C12:0) + ATP + 2-Acyl-sn-glycero-3-phosphoethanolamine (n-C12:0) → Diphosphate + AMP + Phosphatidylethanolamine (didodecanoyl, n-C12:0) | cytosol | - | Soil724D2|Soil724D2.peg.2208 | -
MNXR94771_c | Dodecanoate (n-C12:0) + ATP + 2-Acyl-sn-glycero-3-phosphoglycerol (n-C12:0) → Diphosphate + AMP + Phosphatidylglycerol (didodecanoyl, n-C12:0) | cytosol | - | Soil724D2|Soil724D2.peg.2208 | -
MNXR97888_c | (S)-3-Hydroxyoctanoyl-CoA ⇌ H2O + Trans-Oct-2-enoyl-CoA | cytosol | - | Soil724D2|Soil724D2.peg.3188 | -
MNXR95310_c | H+ + Nicotinamide adenine dinucleotide - reduced + Trans-Oct-2-enoyl-CoA → Octanoyl-CoA (n-C8:0CoA) + Nicotinamide adenine dinucleotide | cytosol | - | Soil724D2|Soil724D2.peg.4205 | -
MNXR99140_c | H2O + Octanoyl-CoA (n-C8:0CoA) → H+ + Coenzyme A + Octanoate (n-C8:0) | cytosol | - | - | -
MNXR106946_c | ATP + Propionate ⇌ Propanoyl phosphate + ADP | cytosol | - | Soil724D2|Soil724D2.peg.3499 | -
MNXR95432_c | H+ + H2O + Adenosine → Ammonium + Inosine | cytosol | - | Soil724D2|Soil724D2.peg.5969 | -
MNXR95456_c | Adenosine + ATP → H+ + AMP + ADP | cytosol | - | Soil724D2|Soil724D2.peg.5668 | -
MNXR95459_c | H2O + Adenosine → Adenine + D-Ribose | cytosol | - | Soil724D2|Soil724D2.peg.4672 | -
MNXR115703_c | 2 H+ + anthraniloyl-CoA + O2 + 2 NAD(P)H → 2-amino-5-oxocyclohex-1-enecarboxyl-CoA + H2O + 2 NAD(P)+ | cytosol | - | Soil724D2|Soil724D2.peg.3696 | -
MNXR108578_c | 2 H+ + 2 Nicotinamide adenine dinucleotide - reduced + anthraniloyl-CoA + O2 ⇌ 2-amino-5-oxocyclohex-1-enecarboxyl-CoA + H2O + 2 Nicotinamide adenine dinucleotide | cytosol | - | Soil724D2|Soil724D2.peg.3696 | -
MNXR108579_c | 2 H+ + anthraniloyl-CoA + O2 + 2 Nicotinamide adenine dinucleotide phosphate - reduced ⇌ 2-amino-5-oxocyclohex-1-enecarboxyl-CoA + H2O + 2 Nicotinamide adenine dinucleotide phosphate | cytosol | - | Soil724D2|Soil724D2.peg.3696 | -
MNXR117909_c | H+ + O2 + caffeine + NAD(P)H → H2O + Formaldehyde + paraxanthine + NAD(P)+ | cytosol | - | Soil724D2|Soil724D2.peg.4031 | -
MNXR117911_c | H+ + 3-methylxanthine + O2 + NAD(P)H → Xanthine + H2O + Formaldehyde + NAD(P)+ | cytosol | - | Soil724D2|Soil724D2.peg.4031 | -
MNXR122663_c | H+ + CDP-4-dehydro-3,6-dideoxy-D-glucose epimer + NAD(P)H → CDP-ascarylose + NAD(P)+ | cytosol | - | Soil724D2|Soil724D2.peg.3931 | -
MNXR112223_c | H+ + Nicotinamide adenine dinucleotide - reduced + CDP-4-dehydro-3,6-dideoxy-D-glucose epimer ⇌ CDP-ascarylose + Nicotinamide adenine dinucleotide | cytosol | - | Soil724D2|Soil724D2.peg.3931 | -
MNXR114679_c | H+ + Nicotinamide adenine dinucleotide - reduced + O2 + aurachin C ⇌ 4-hydroxy-2-methyl-3-oxo-4-farnesyl-3,4-dihydroquinoline-1-oxide + H2O + Nicotinamide adenine dinucleotide | cytosol | - | Soil724D2|Soil724D2.peg.5666 | -